One subsystem of output_orthofinder_from_CFT073 (PaulineGHG/aucomana), a genome-scale metabolic model of an organism or community that the file does not name: 8 reactions and 8 genes.

reaction | equation | compartment | EC | gene rule | PMID
2-C-methyl-D-erythritol 4-phosphate cytidylyltransferase | H+ + 2-C-methyl-D-erythritol 4-phosphate + CTP → 4-(cytidine 5'-diphospho)-2-C-methyl-D-erythritol + diphosphate | cytosol | - | EC042_2941 | -
4-diphosphocytidyl-2-C-methyl-D-erythritol kinase | 4-(cytidine 5'-diphospho)-2-C-methyl-D-erythritol + ATP → H+ + 2-phospho-4-(cytidine 5'-diphospho)-2-C-methyl-D-erythritol + ADP | cytosol | - | EC042_1265 | -
2-C-methyl-D-erythritol 2,4-cyclodiphosphate synthase | 2-phospho-4-(cytidine 5'-diphospho)-2-C-methyl-D-erythritol → 2-C-methyl-D-erythritol-2,4-cyclodiphosphate + CMP | cytosol | - | EC042_2940 | -
1-hydroxy-2-methyl-2-(E)-butenyl 4-diphosphate synthase | 2-C-methyl-D-erythritol-2,4-cyclodiphosphate + a reduced flavodoxin → (E)-4-hydroxy-3-methylbut-2-en-1-yl diphosphate + an oxidized flavodoxin + H2O + H+ | cytosol | - | EC042_2719 | -
IspH protein | (E)-4-hydroxy-3-methylbut-2-en-1-yl diphosphate + 2 a reduced ferredoxin [iron-sulfur] cluster + 2 H+ → isopentenyl diphosphate + 2 an oxidized ferredoxin [iron-sulfur] cluster + H2O | cytosol | - | EC042_0031 | -
Isopentenyl-diphosphate delta-isomerase | isopentenyl diphosphate ⇌ prenyl diphosphate | cytosol | - | EC042_pAA004 and EC042_3100 | -
IspH protein | (E)-4-hydroxy-3-methylbut-2-en-1-yl diphosphate + 2 a reduced ferredoxin [iron-sulfur] cluster + 2 H+ → prenyl diphosphate + 2 an oxidized ferredoxin [iron-sulfur] cluster + H2O | cytosol | - | EC042_0031 | -
1-deoxy-D-xylulose 5-phosphate synthase | H+ + pyruvate + D-glyceraldehyde 3-phosphate → 1-deoxy-D-xylulose 5-phosphate + CO2 | cytosol | - | EC042_0458 | -

Subsystem: methylerythritol phosphate pathway I